Fluorobenzoate degradation in Bacillus cereus BAG2O 2
Subsystem of AGORA2 Bacillus cereus BAG2O 2, a genome-scale metabolic model of Bacillus cereus BAG2O 2, version 2.01. It holds 3 reactions and 1 gene.

1. 3-fluorocyclohexadiene-cis,cis-1,2-diol-1-carboxylate:NAD+oxidoreductase (decarboxylating) (3FCHDCOR)
   3-Fluorocyclohexadiene-cis,cis-1,2-diol-1-carboxylate + NAD+ → 3-Fluorocatechol + CO2 + NADH  (cytosol)
   Genes: WP_000991102.1

2. 4-fluorocyclohexadiene-cis,cis-1,2-diol-1-carboxylate:NAD+oxidoreductase (decarboxylating) (4FCHDCOR)
   4-Fluorocyclohexadiene-cis,cis-1,2-diol-1-carboxylate + NAD+ ⇌ 4-Fluorocatechol + CO2 + NADH  (cytosol)
   Genes: WP_000991102.1

3. 5-Fluorocyclohexadiene-cis,cis-1,2-diol-1-carboxylate:NAD+oxidoreductase (decarboxylating) (5FCHDCOR)
   5-Fluorocyclohexadiene-cis,cis-1,2-diol-1-carboxylate + NAD+ ⇌ 4-Fluorocatechol + CO2 + NADH  (cytosol)
   Genes: WP_000991102.1